One subsystem of filtered-Reactions.tbl (DriesClose/Validation-PaRMMoSaHN), a genome-scale metabolic model of an organism or community that the file does not name: 11 reactions and 3 genes.

1. Adenosine:phosphate alpha-D-ribosyltransferase, EC 2.4.2.1
   Phosphate + Adenosine <-> Adenine + Ribose 1-phosphate  (cytosol)
   Genes: EGBHEG_10585 or EGBHEG_10700 or EGBHEG_16100

2. Deoxyadenosine:orthophosphate ribosyltransferase, EC 2.4.2.1
   Phosphate + Deoxyadenosine <-> Adenine + deoxyribose-1-phosphate  (cytosol)
   Genes: EGBHEG_10585 or EGBHEG_10700 or EGBHEG_16100

3. Deoxyguanosine:orthophosphate ribosyltransferase, EC 2.4.2.1
   Phosphate + Deoxyguanosine <-> Guanine + deoxyribose-1-phosphate  (cytosol)
   Genes: EGBHEG_10585 or EGBHEG_10700 or EGBHEG_16100

4. guanosine:phosphate alpha-D-ribosyltransferase, EC 2.4.2.1
   Phosphate + Guanosine <-> Ribose 1-phosphate + Guanine  (cytosol)
   Genes: EGBHEG_10585 or EGBHEG_10700 or EGBHEG_16100

5. inosine:phosphate alpha-D-ribosyltransferase, EC 2.4.2.1
   Phosphate + Inosine <-> Ribose 1-phosphate + HYXN  (cytosol)
   Genes: EGBHEG_10585 or EGBHEG_10700 or EGBHEG_16100

6. Deoxyinosine:orthophosphate ribosyltransferase, EC 2.4.2.1
   Phosphate + Deoxyinosine <-> HYXN + deoxyribose-1-phosphate  (cytosol)
   Genes: EGBHEG_10585 or EGBHEG_10700 or EGBHEG_16100

7. deoxyuridine:orthophosphate 2-deoxy-D-ribosyltransferase, EC 2.4.2.1
   Phosphate + Deoxyuridine <-> Uracil + deoxyribose-1-phosphate  (cytosol)
   Genes: EGBHEG_10585 or EGBHEG_10700 or EGBHEG_16100

8. purine-nucleoside:phosphate ribosyltransferase, EC 2.4.2.1
   Phosphate + Nebularine <-> Ribose 1-phosphate + Purine  (cytosol)
   Genes: EGBHEG_10585 or EGBHEG_10700 or EGBHEG_16100

9. N-Ribosylnicotinamide:orthophosphate ribosyltransferase, EC 2.4.2.1
   Phosphate + N-Ribosylnicotinamide -> H+ + Ribose 1-phosphate + Nicotinamide  (cytosol)
   Genes: EGBHEG_10585 or EGBHEG_10700 or EGBHEG_16100

10. Nicotinate D-ribonucleoside:orthophosphate ribosyltransferase, EC 2.4.2.1
   Phosphate + Nicotinate D-ribonucleoside -> H+ + Ribose 1-phosphate + Niacin  (cytosol)
   Genes: EGBHEG_10585 or EGBHEG_10700 or EGBHEG_16100

11. Xanthosine:orthophosphate ribosyltransferase, EC 2.4.2.1
   Phosphate + Xanthosine -> Ribose 1-phosphate + XAN  (cytosol)
   Genes: EGBHEG_10585 or EGBHEG_10700 or EGBHEG_16100

Genes: EGBHEG_10585, EGBHEG_10700, EGBHEG_16100

Subsystem: arsenic detoxification (mammals)